One subsystem of blankName (saracardoso/Metabolic_Models), a genome-scale metabolic model of Homo sapiens: 120 reactions and 134 genes.

reaction | equation | compartment | EC | gene rule | PMID
MAR00738 | H+ + palmitoyl-CoA + serine → 3-dehydrosphinganine + CO2 + CoA | cytosol | 2.3.1.50 | SPTLC1 and SPTLC2 and SPTLC3 | 17023427, 9363775, 17331073, 11242114, 10722674, 12704216, 1317856
MAR00741 | 3-dehydrosphinganine + H+ + NADPH → NADP+ + sphinganine | cytosol | 1.1.1.102 | KDSR | 15328338, 1317856
MAR00744 | ATP + sphinganine → ADP + H+ + sphinganine-1-phosphate | cytosol | 2.7.1.91 | SPHK2 or DBP or SPHK1 | 10947957, 10751414, 10802064, 11410609, 2061324 Closed in the default model.
MAR00746 | H2O + sphinganine-1-phosphate → Pi + sphinganine | cytosol | 3.1.3.4 | PLPP1 or LPIN2 or LPIN3 or LPIN1 or PLPP2 or PLPP3 | 12411432, 12815058, 7575445 Closed in the default model.
MAR00750 | sphinganine + acyl-CoA pool → CoA + dihydroceramide pool + H+ | cytosol | 2.3.1.24 | CERS4 or CERS5 or CERS2 or CERS3 or CERS6 or CERS1 | 16793762, 16100120, 18165233, 1317856, 9655376 Closed in the default model.
MAR00753 | dihydroceramide pool + H2O ⇌ sphinganine + fatty acid pool | cytosol | 3.5.1.23 | ACER3 or ASAH1 or ACER1 or ACER2 or ASAH2 | 12133002, 4475632, 5810070
MAR00754 | dihydroceramide pool + H+ + NADPH + O2 → ceramide pool + 2 H2O + NADP+ | cytosol | 1.14.-.- | DEGS1 or DEGS2 | 11937514, 9188692, 16137923, 9312549, 9677340, 8449895, 10880336, 10722759, 11937514, 8449895, 11937514, 10722759, 11937514, 8449895, 10880336, 10722759, 10880336
MAR00736 | ceramide pool + PC-LD pool → 1,2-diacylglycerol-LD-PC pool + SM pool | cytosol | 2.7.8.27 | SGMS2 or SGMS1 | 17449912, 14685263, 19233134, 4339164, 4817756, 17982138
MAR00795 | H2O + SM pool → ceramide pool + H+ + phosphocholine | cytosol | 3.1.4.12 | SMPD3 or SMPD2 or SMPD4 or SMPD1 or ENPP7 | 10823942, 12885774, 37279 Closed in the default model.
MAR00758 | ceramide pool + CoA + H+ → sphingosine + acyl-CoA pool | cytosol | 2.3.1.24 | CERS4 or CERS5 or CERS2 or CERS3 or CERS6 or CERS1 | 17713573, 1317856, 9655376
MAR00773 | ATP + sphingosine → ADP + H+ + sphingosine-1-phosphate | cytosol | 2.7.1.91 | SPHK2 or DBP or SPHK1 | 10947957, 10751414, 10802064, 11410609, 2061324
MAR00775 | H2O + sphingosine-1-phosphate → Pi + sphingosine | cytosol | 3.1.3.4 | PLPP1 or LPIN2 or LPIN3 or LPIN1 or PLPP2 or PLPP3 | 9705349 Closed in the default model.
MAR00779 | sphingosine-1-phosphate → ethanolamine-phosphate + hexadecenal | cytosol | 4.1.2.27 | SGPL1 | 18558101, 11018465, 2061324, 5432798
MAR00748 | ethanolamine-phosphate + hexadecanal → sphinganine-1-phosphate | cytosol | 4.1.2.27 | SGPL1 | 8558101, 11018465, 2061324, 5432798
MAR00781 | H+ + hexadecenal + NADPH → hexadecanal + NADP+ | cytosol | 1.3.1.27 | - | -
MAR00760 | ATP + ceramide pool → ADP + ceramide-1P pool + H+ | cytosol | 2.7.1.138 | CERK | 11956206
MAR00767 | ceramide-1P pool + H2O → ceramide pool + Pi | cytosol | 3.1.3.4 | PLPP1 or LPIN2 or PLPPR2 or PLPPR4 or PLPPR3 or LPIN3 or LPIN1 or PLPP2 or PLPP5 or PLPP3 or PLPP4 | 8403799
MAR00761 | ceramide pool + UDP-glucose → glucosylceramide pool + H+ + UDP | cytosol | 2.4.1.80 | UGCG | 10856719
MAR00762 | glucosylceramide pool + H2O → ceramide pool + glucose | cytosol | 3.2.1.45 | GBA2 or GBA1 or GBA3 | 12133002, 4475632, 5810070 Closed in the default model.
Ceramide Diffusion | ceramide pool [extracellular] ⇌ ceramide pool [cytosol] | several | - | - | -
MAR08245 | H2O + SM pool → sphingosylphosphorylcholine + fatty acid pool | cytosol | - | - | - Closed in the default model.
MAR08246 | H2O + sphingosylphosphorylcholine → H+ + phosphocholine + sphingosine | cytosol | 3.1.4.12 | SMPD3 or SMPD2 or SMPD4 or SMPD1 or ENPP7 | - Closed in the default model.
MAR08219 | dihydroceramide pool + NADP+ → ceramide pool + H+ + NADPH | cytosol | - | DEGS1 or DEGS2 | - Closed in the default model.
MAR08220 | dihydroceramide pool + FAD → ceramide pool + FADH2 | cytosol | - | DEGS1 or DEGS2 | - Closed in the default model.
RE2675C | dihydroceramide pool + H+ + NADH + O2 → ceramide pool + 2 H2O + NAD+ | cytosol | - | - | 10722759, 10880336, 11937514, 8449895 Closed in the default model.
MAR00763 | CDP-choline + ceramide pool → CMP + H+ + SM pool | endoplasmic reticulum | 2.7.8.3 | - | 10856719, 13610834 Closed in the default model.
MAR00783 | H2O + sphingosine-1-phosphate → Pi + sphingosine | extracellular | 3.1.3.4 | PLPP1 or PLPP2 or PLPP3 | 9705349 Closed in the default model.
MAR08147 | glucosylceramide pool + UDP-galactose → H+ + LacCer pool + UDP | Golgi apparatus | 2.4.1.- | B3GNT3 | -
MAR08148 | LacCer pool + UDP-galactose → globotriaosylceramide + H+ + UDP | Golgi apparatus | 2.4.1.228 | A4GALT | -
MAR08149 | globotriaosylceramide + UDP-N-acetyl-D-galactosamine → globoside + H+ + UDP | Golgi apparatus | 2.4.1.79 | B3GALNT1 | -
MAR08150 | globoside + UDP-galactose → galactosylgloboside + H+ + UDP | Golgi apparatus | 2.4.1.- | B3GALT5 | -
MAR08151 | galactosylgloboside + UDP-N-acetylglucosamine → glcnac-gal-globoside + H+ + UDP | Golgi apparatus | 2.4.1.- | B3GNT3 | -
MAR08152 | glcnac-gal-globoside + UDP-galactose → gal-glcnac-gal-globoside + H+ + UDP | Golgi apparatus | 2.4.1.- | B3GNT3 | -
MAR08155 | CMP-N-acetylneuraminate + galactosylgloboside → CMP + H+ + sialyl-galactosylgloboside | Golgi apparatus | 2.4.99.4 | ST3GAL1 or ST3GAL4 or ST3GAL2 | - Closed in the default model.
MAR08156 | CMP-N-acetylneuraminate + sialyl-galactosylgloboside → CMP + H+ + sialyl(1,3)-sialyl(2,6)-galactosylgloboside | Golgi apparatus | 2.4.99.- | ST6GALNAC2 | - Closed in the default model.
MAR08159 | CMP-N-acetylneuraminate + sialyl-galactosylgloboside → CMP + H+ + sialyl(2,3)-sialyl(2,6)-galactosylgloboside | Golgi apparatus | 2.4.99.- | ST6GALNAC2 | - Closed in the default model.
MAR08162 | CMP-N-acetylneuraminate + sialyl-galactosylgloboside → CMP + disialylgalactosylgloboside + H+ | Golgi apparatus | 2.4.99.8 | ST8SIA1 | - Closed in the default model.
MAR08221 | galactosylgloboside + GDP-L-fucose → fucosyl-galactosylgloboside + GDP + H+ | Golgi apparatus | 2.4.1.69 | FUT1 or FUT2 | - Closed in the default model.
MAR08194 | globoside + N-acetylgalactosamine → beta-GalNAc-globoside + H2O | Golgi apparatus | 2.4.1.- | B3GNT3 | -
MAR08198 | globoside + UDP-N-acetyl-D-galactosamine → alpha-GalNAc-globoside + H+ + UDP | Golgi apparatus | 2.4.1.88 | GBGT1 | -
MAR08249 | globotriaosylceramide + UDP-galactose → galthcrm heparan sulfate + H+ + UDP | Golgi apparatus | 2.4.1.- | B3GNT3 | -
MAR08250 | galthcrm heparan sulfate + UDP-galactose → galgalthcrm heparan sulfate + H+ + UDP | Golgi apparatus | 2.4.1.- | B3GNT3 | -
MAR08251 | galgalthcrm heparan sulfate + UDP-galactose → galgalgalthcrm heparan sulfate + H+ + UDP | Golgi apparatus | 2.4.1.- | B3GNT3 | -
MAR08165 | LacCer pool + UDP-N-acetyl-D-galactosamine → GA2 + H+ + UDP | Golgi apparatus | 2.4.1.92 | B4GALNT1 | - Closed in the default model.
MAR08166 | GA2 + UDP-galactose → GA1 + H+ + UDP | Golgi apparatus | 2.4.1.62 | B3GALT4 | - Closed in the default model.
MAR08167 | CMP-N-acetylneuraminate + GA1 → CMP + GM1b + H+ | Golgi apparatus | 2.4.99.4 | ST3GAL1 or ST3GAL4 or ST3GAL2 | - Closed in the default model.
MAR08168 | CMP-N-acetylneuraminate + GM1b → CMP + GD1alpha + H+ | Golgi apparatus | 2.4.99.-, 2.4.99.7 | ST6GALNAC5 or ST6GALNAC4 or ST6GALNAC6 or ST6GALNAC3 | - Closed in the default model.
MAR08169 | CMP-N-acetylneuraminate + GD1alpha → CMP + GT1aalpha + H+ | Golgi apparatus | 2.4.99.- | ST6GALNAC2 | - Closed in the default model.
MAR08170 | CMP-N-acetylneuraminate + GT1aalpha → CMP + GQ1balpha + H+ | Golgi apparatus | 2.4.99.- | ST6GALNAC2 | -
MAR08171 | CMP-N-acetylneuraminate + GM1b → CMP + GD1c + H+ | Golgi apparatus | 2.4.99.- | ST8SIA5 | 9199191 Closed in the default model.
MAR08172 | CMP-N-acetylneuraminate + GA2 → CMP + GM2alpha + H+ | Golgi apparatus | 2.4.99.- | ST6GALNAC2 | -
MAR08173 | GM2alpha + UDP-galactose → GM1alpha + H+ + UDP | Golgi apparatus | 2.4.1.- | B3GNT3 | -
MAR08174 | CMP-N-acetylneuraminate + GM1alpha → CMP + GD1beta + H+ | Golgi apparatus | 2.4.99.- | ST6GALNAC2 | -
MAR08184 | CMP-N-acetylneuraminate + LacCer pool → CMP + GM3 + H+ | Golgi apparatus | 2.4.99.9 | ST3GAL5 | -
MAR08179 | CMP-N-acetylneuraminate + GM3 → CMP + GD3 + H+ | Golgi apparatus | - | ST8SIA1 | -
MAR08180 | CMP-N-acetylneuraminate + GD3 → CMP + GT3 + H+ | Golgi apparatus | 2.4.99.- | ST8SIA5 | 9199191
MAR08192 | GT3 + UDP-N-acetyl-D-galactosamine → GT2 + H+ + UDP | Golgi apparatus | 2.4.1.92 | B4GALNT1 | - Closed in the default model.
MAR08187 | GT2 + UDP-galactose → GT1c + H+ + UDP | Golgi apparatus | 2.4.1.62 | B3GALT4 | - Closed in the default model.
MAR08176 | CMP-N-acetylneuraminate + GT1c → CMP + GQ1c + H+ | Golgi apparatus | 2.4.99.- | ST6GALNAC2 | - Closed in the default model.
MAR08177 | CMP-N-acetylneuraminate + GQ1c → CMP + GP1c + H+ | Golgi apparatus | 2.4.99.- | ST8SIA5 | 1606358 Closed in the default model.
MAR08183 | CMP-N-acetylneuraminate + GQ1c → CMP + GP1calpha + H+ | Golgi apparatus | 2.4.99.- | ST8SIA5 | - Closed in the default model.
MAR08228 | acetyl-CoA + GT3 → 9-O-acetylated-GT3 + CoA | Golgi apparatus | - | SLC33A1 | -
MAR08191 | GD3 + UDP-N-acetyl-D-galactosamine → GD2 + H+ + UDP | Golgi apparatus | 2.4.1.92 | B4GALNT1 | -
MAR08186 | GD2 + UDP-galactose → GD1b + H+ + UDP | Golgi apparatus | 2.4.1.62 | B3GALT4 | -
MAR08189 | CMP-N-acetylneuraminate + GD1b → CMP + GT1b + H+ | Golgi apparatus | 2.4.99.4 | ST3GAL1 or ST3GAL4 or ST3GAL2 | -
MAR08178 | CMP-N-acetylneuraminate + GT1b → CMP + GQ1balpha + H+ | Golgi apparatus | 2.4.99.- | ST6GALNAC6 | -
MAR08181 | CMP-N-acetylneuraminate + GT1b → CMP + GQ1b + H+ | Golgi apparatus | 2.4.99.- | ST8SIA5 | 9199191 Closed in the default model.
MAR08226 | acetyl-CoA + GD3 → 9-O-acetylated-GD3 + CoA | Golgi apparatus | - | SLC33A1 | -
MAR08190 | GM3 + UDP-N-acetyl-D-galactosamine → GM2 + H+ + UDP | Golgi apparatus | 2.4.1.92 | B4GALNT1 | - Closed in the default model.
MAR08185 | GM2 + UDP-galactose → GM1 + H+ + UDP | Golgi apparatus | 2.4.1.62 | B3GALT4 | -
MAR08188 | CMP-N-acetylneuraminate + GM1 → CMP + GD1a + H+ | Golgi apparatus | 2.4.99.4 | ST3GAL1 or ST3GAL4 or ST3GAL2 | -
MAR08175 | CMP-N-acetylneuraminate + GD1a → CMP + GT1aalpha + H+ | Golgi apparatus | 2.4.99.- | ST6GALNAC6 | -
MAR08182 | CMP-N-acetylneuraminate + GD1a → CMP + GT1a + H+ | Golgi apparatus | 2.4.99.- | ST8SIA5 | 9199191 Closed in the default model.
MAR08197 | beta-GalNAc-globoside + H+ + UDP → globoside + UDP-N-acetyl-D-galactosamine | lysosome | - | - | -
MAR08201 | alpha-GalNAc-globoside + H+ + UDP → globoside + UDP-N-acetyl-D-galactosamine | lysosome | 3.2.1.49 | NAGA | -
MAR00786 | H2O + LacCer pool → galactose + glucosylceramide pool | lysosome | 3.2.1.23 | LCT and GLB1L and GLB1 and TMPPE | -
MAR08206 | D-galactosyl-N-acylsphingosine + PAPS → H+ + PAP + sulfatide galactocerebroside | Golgi apparatus | 2.8.2.11 | GAL3ST1 | -
MAR08209 | H2O + sulfatide galactocerebroside → D-galactosyl-N-acylsphingosine + H+ + sulfate | lysosome | - | ARSA | -
MAR08210 | D-galactosyl-N-acylsphingosine + H2O → ceramide pool + galactose | lysosome | 3.2.1.46 | GALC | -
MAR08211 | ceramide pool + H2O → sphingosine + fatty acid pool | lysosome | - | ASAH1 | -
MAR08212 | digalactosylceramide + PAPS → digalactosylceramidesulfate + H+ + PAP | Golgi apparatus | 2.8.2.11 | GAL3ST1 | - Closed in the default model.
MAR08217 | digalactosylceramide + H2O → D-galactosyl-N-acylsphingosine + galactose | lysosome | 3.2.1.22 | GLA | -
MAR08224 | acetyl-CoA + GD3 → 9-O-acetylated-GD3 + CoA | cytosol | - | SLC33A1 | -
MAR08227 | acetyl-CoA + GT3 → 9-O-acetylated-GT3 + CoA | cytosol | - | SLC33A1 | -
MAR08233 | H2O + sphinganine-1-phosphate → Pi + sphinganine | endoplasmic reticulum | 3.1.3.- | SGPP1 | -
MAR08235 | H2O + sphingosine-1-phosphate → Pi + sphingosine | endoplasmic reticulum | 3.1.3.- | SGPP1 | -
MAR08238 | H2O + sphingosine-1-phosphate → ethanolamine-phosphate + H+ + palmitate | endoplasmic reticulum | 4.1.2.27 | SGPL1 | -
MAR08248 | ceramide pool + UDP-glucose → glucosylceramide pool + H+ + UDP | endoplasmic reticulum | 2.4.1.80 | UGCG | -
MAR00765 | glucosylceramide pool + UDP-galactose → H+ + LacCer pool + UDP | endoplasmic reticulum | 2.4.1.- | GLT8D1 or B4GALT7 or PIGV or PIGB or POMGNT1 or B4GALT1 or UGGT2 or GALNTL5 or GALNT7 or B4GALT2 or A4GNT or B4GALT6 or PIGZ or GLT8D2 or B4GALT4 or GCNT7 or STT3A or UGGT1 or B4GALNT3 or PIGM or OGT or GBGT1 or B3GNT7 or B4GALT5 or B4GALT3 or B3GALT2 or B3GALNT2 or POGLUT1 or STT3B or B4GALNT2 or MGAT5B or B3GNT2 or B3GALT1 or FUT9 or POFUT3 or QTGAL or B3GNT4 or B3GNT5 or B3GNT8 or B3GNT3 or FUT7 or B4GALNT4 or B3GALT5 or B3GLCT or ALG1L1P or FUT4 or POFUT4 or B3GNT6 or GLT6D1 or MGAT4D or B3GNT9 or ALG1L2 | 10856719
Beta-1, 4 N-Acetylgalactosaminyltransferase | UDP-N-acetyl-D-galactosamine + Galactosyl Glucosyl Ceramide → GA2 + H+ + UDP | Golgi apparatus | 2.4.1.92 | B4GALNT1 | 1601877, 8702839
Beta-Galactosidase, Lysosomal | H2O + Ganglioside Gm1 → galactose + GM2 | lysosome | - | CTSA or GALNS or GLB1 or GM2A or PSAP or NEU1 | - Closed in the default model.
Hexosaminidase A, Lysosomal | GM2 + H2O → GM3 + N-acetylgalactosamine | lysosome | - | HEXB and GM2A and HEXA | -
Sialidase, Lysosomal (Neu1) | GM3 + H2O → N-acetylneuraminate + Galactosyl Glucosyl Ceramide | lysosome | - | CTSA and GALNS and GLB1 and NEU1 | - Closed in the default model.
Beta-Galactosidase, Lysosomal | H2O + GA1 → galactose + GA2 | lysosome | - | CTSA or GALNS or GLB1 or GM2A or PSAP or NEU1 | -
Hexosaminidase A;Lysosomal Or Hexosaminidase B;Lysosomal | H2O + GA2 → N-acetylgalactosamine + Galactosyl Glucosyl Ceramide | lysosome | - | (HEXB and GM2A and HEXA) or (HEXB and GM2A) | -
Beta-Galactosidase, Lysosomal | H2O + GD1b → galactose + GD2 | lysosome | - | GLB1 | -
Hexosaminidase A, Lysosomal | H2O + GD2 → N-acetylgalactosamine + GD3 | lysosome | - | HEXB and HEXA | -
Alpha-Galactosidase, Lysosomal | globotriaosylceramide + H2O → galactose + Galactosyl Glucosyl Ceramide | lysosome | - | GLA and PSAP | -
Sialidase, Cytosol (Neu2) | GD1a + H2O → N-acetylneuraminate + Ganglioside Gm1 | cytosol | - | NEU2 | - Closed in the default model.
Sialidase, Cytosol (Neu2) | H2O + Ganglioside Gm1 → GA1 + N-acetylneuraminate | cytosol | - | NEU2 | - Closed in the default model.
Sialidase, Cytosol (Neu2) | GD1b + H2O → N-acetylneuraminate + Ganglioside Gm1 | cytosol | - | NEU2 | - Closed in the default model.
Sialidase, Plasma Membrane (Neu3) | GD1c + H2O → N-acetylneuraminate + GM1b | extracellular | - | - | - Closed in the default model.
Sialidase, Plasma Membrane (Neu3) | H2O + GM1b → N-acetylneuraminate + GA1 | extracellular | - | NEU3 | - Closed in the default model.
Sialidase, Plasma Membrane (Neu3) | H2O + GD1a → N-acetylneuraminate + Ganglioside Gm1 | extracellular | - | NEU3 | - Closed in the default model.
Sialidase, Plasma Membrane (Neu3) | GQ1b + H2O → N-acetylneuraminate + GT1b | extracellular | - | NEU3 | - Closed in the default model.
Sialidase, Plasma Membrane (Neu3) | H2O + GT1b → N-acetylneuraminate + GD1b | extracellular | - | NEU3 | - Closed in the default model.
Sialidase, Plasma Membrane (Neu3) | H2O + GD1b → N-acetylneuraminate + Ganglioside Gm1 | extracellular | - | NEU3 | - Closed in the default model.
Sialidase, Plasma Membrane (Neu3) | H2O + GD2 → GM2 + N-acetylneuraminate | extracellular | - | NEU3 | - Closed in the default model.
Hexosaminidase A, Plasma Membrane | H2O + GM2 → N-acetylgalactosamine + GM3 | extracellular | - | HEXB and GM2A and HEXA | -
Sialidase, Plasma Membrane (Neu3) | H2O + GM3 → N-acetylneuraminate + Galactosyl Glucosyl Ceramide | extracellular | - | NEU3 | -
Beta-Galactosidase, Plasma Membrane | H2O + Galactosyl Glucosyl Ceramide → galactose + glucosylceramide pool | extracellular | - | GLB1 | -
MAR00766 | galactose + glucosylceramide pool → H2O + LacCer pool | extracellular | 3.2.1.23 | LCT or GLB1L or GLB1 | 12133002, 4475632, 5810070 Closed in the default model.
Beta-Glucosidase, Plasma Membrane (Gba2) | glucosylceramide pool + H2O → glucose + ceramide pool | extracellular | - | GBA2 | - Closed in the default model.
Sphingomyelin Synthase 2 | PC-LD pool + ceramide pool → SM pool + 1,2-diacylglycerol-LD-PC pool | extracellular | - | SGMS2 | - Closed in the default model.
Alpha-N-Acetylneuraminate Alpha-2, 8-Sialyltransferase | GM3 + CMP-N-acetylneuraminate → CMP + H+ + GD3 | extracellular | - | ST8SIA4 | -
Sialidase, Plasma Membrane (Neu3) | H2O + GD3 → N-acetylneuraminate + GM3 | extracellular | - | NEU3 | - Closed in the default model.
MAR00735 | ceramide pool + PC-LD pool → SM pool + 1,2-diacylglycerol-LD-PC pool | Golgi apparatus | 2.7.8.27 | SGMS2 or SGMS1 | 17449912, 14976195, 14685263, 4339164, 4817756 Closed in the default model.
MAR08242 | H2O + SM pool → ceramide pool + H+ + phosphocholine | Golgi apparatus | 3.1.4.12 | SMPD3 | -
Sphingomyelin Synthase | ceramide pool + PC-LD pool → SM pool + 1,2-diacylglycerol-LD-PC pool | nucleus | - | - | -
Neutral Sphingomyelinase | H2O + SM pool → H+ + ceramide pool + phosphocholine | nucleus | - | SMPD3 | -

Genes: SGMS2, SGMS1, SPTLC1, SPTLC2, SPTLC3, KDSR, SPHK2, DBP, SPHK1, PLPP1, LPIN2, LPIN3, LPIN1, PLPP2, PLPP3, SGPL1, CERS4, CERS5, CERS2, CERS3, CERS6, CERS1, ACER3, ASAH1, ACER1, ACER2, ASAH2, DEGS1, DEGS2, CERK, UGCG, GBA2, GBA1, GBA3, GLT8D1, B4GALT7, PIGV, PIGB, POMGNT1, B4GALT1, UGGT2, GALNTL5, GALNT7, B4GALT2, A4GNT, B4GALT6, PIGZ, GLT8D2, B4GALT4, GCNT7, STT3A, UGGT1, B4GALNT3, PIGM, OGT, GBGT1, B3GNT7, B4GALT5, B4GALT3, B3GALT2, B3GALNT2, POGLUT1, STT3B, B4GALNT2, MGAT5B, B3GNT2, B3GALT1, FUT9, POFUT3, QTGAL, B3GNT4, B3GNT5, B3GNT8, B3GNT3, FUT7, B4GALNT4, B3GALT5, B3GLCT, ALG1L1P, FUT4, POFUT4, B3GNT6, GLT6D1, MGAT4D, B3GNT9, ALG1L2, LCT, GLB1L, GLB1, PLPPR2, PLPPR4, PLPPR3, PLPP5, PLPP4, SMPD3, SMPD2, SMPD4, SMPD1, ENPP7, A4GALT, B3GALNT1, ST3GAL1, ST3GAL4, ST3GAL2, ST6GALNAC2, ST8SIA1, B4GALNT1, B3GALT4, ST6GALNAC5, ST6GALNAC4, ST6GALNAC6, ST6GALNAC3, ST8SIA5, ST3GAL5, NAGA, TMPPE, GAL3ST1, ARSA, GALC, GLA, FUT1, FUT2, SLC33A1, SGPP1, CTSA, GALNS, GM2A, PSAP, NEU1, HEXB, HEXA, NEU2, NEU3, ST8SIA4

Subsystem: Sphingolipid metabolism